A KEGG organism pathway
Organism: Thalassolituus oleivorans R6-15 (Prokaryotes > Bacteria > other Gammaproteobacteria > Thalassolituus)
The steps and any description are KEGG's general ones. This genome's genes are matched to them by orthology.

## Interactions and regulation (reference wiring, genes placed by orthology)
* Key: -> activation, -| inhibition, => induced expression, =| repressed expression, --- binding, -+- dissociation, ..> indirect effect, -/- lost interaction, ... state change.
* R615_16855 [ptsP] -> R615_02100 [ptsO] (phosphorylation)
* R615_02100 [ptsO] -> R615_02110 [ptsN] (phosphorylation)
* Nitrogen is linked to R615_02110 [ptsN] (relation type not given)

## Genes
* R615_16855: phosphoenolpyruvate-protein phosphotransferase [K08484; EC 2.7.3.9]
* R615_02100: phosphocarrier protein HPr [K08485]
* R615_02110: PTS fructose transporter subunit IIA [K02806; EC 2.7.1.-]

Name of this pathway: Phosphotransferase system (PTS) - Thalassolituus oleivorans R6-15
KEGG pathway tor02060
Class: Environmental Information Processing > Membrane transport

The phosphoenolpyruvate (PEP)-dependent phosphotransferase system (PTS) is a major mechanism used by bacteria for uptake of carbohydrates, particularly hexoses, hexitols, and disaccharides, where the source of energy is from PEP. The PTS consists of two general components, enzyme I (EI) and histidine phosphocarrier protein (HPr), and of membrane-bound sugar specific permeases (enzymes II). Each enzyme II (EII) complex consists of one or two hydrophobic integral membrane domains (domains C and D) and two hydrophilic domains (domains A and B). EII complexes may exist as distinct proteins or as a single multidomain protein. The PTS catalyzes the uptake of carbohydrates and their conversion into their respective phosphoesters during transport. There are four successive phosphoryl transfers in the PTS. Initial autophosphorylation of EI, using PEP as a substrate, is followed by transfer of the phosphoryl group from EI to HPr. EIIA catalyzes the self-phosphoryl transfer from HPr after which the phosphoryl group is transferred to histidine or cysteine residues of EIIB. The sugar is transported through the membrane-bound EIIC and is phosphorylated by the appropriate sugar-specific EIIB.
